Pentose and glucuronate interconversions in Thermotoga naphthophila (strain ATCC BAA-489 / DSM 13996 / JCM 10882 / RKU-10)
Subsystem of Path2Models BMID000000140794, a genome-scale metabolic model of Thermotoga naphthophila (strain ATCC BAA-489 / DSM 13996 / JCM 10882 / RKU-10). It holds 15 reactions and 17 genes.
The model assigns no subsystems; reactions are grouped by the KEGG pathway of their KEGG reaction, so a group may be only a fragment of its pathway. Arrows are two-way because the pipeline did not curate directions.

reaction | equation | compartment | EC | gene rule | PMID
D-Ribulose-5-phosphate 3-epimerase | D-xylulose 5-phosphate(2-) <-> D-ribulose 5-phosphate(2-) | intracellular | 5.1.3.1 | Tnap_1088 or MetaCyc_GC5O_1122_MONOMER | -
beta-D-glucuronoside glucuronosohydrolase | acceptor beta-D-glucuronoside + H2O <-> D-glucopyranuronate + a primary alcohol | intracellular | 3.2.1.31 | Tnap_1703 | -
D-glucuronate aldose-ketose-isomerase | D-glucopyranuronate <-> D-fructuronate | intracellular | 5.3.1.12 | Tnap_0694 | -
D-Mannonate:NAD+ 5-oxidoreductase | H(+) + NADH(2-) + D-fructuronate <-> D-mannonate + NAD(+) | intracellular | 1.1.1.57 | Tnap_0698 | -
D-mannonate hydro-lyase | H2O + 2-dehydro-3-deoxy-D-gluconate <-> D-mannonate | intracellular | 4.2.1.8 | Tnap_0699 or MetaCyc_GC5O_715_MONOMER | -
UDP-glucose:NAD+ 6-oxidoreductase | H2O + UDP-D-glucose(2-) + 2 NAD(+) <-> 3 H(+) + 2 NADH(2-) + UDP-alpha-D-glucuronate(3-) | intracellular | 1.1.1.22 | MetaCyc_GC5O_379_MONOMER | -
L-Arabinose aldose-ketose-isomerase | L-arabinopyranose <-> L-Ribulose | intracellular | 5.3.1.4 | Tnap_0906 | -
L-ribulose-5-phosphate 4-epimerase | D-xylulose 5-phosphate(2-) <-> L-ribulose 5-phosphate(2-) | intracellular | 5.1.3.4 | Tnap_0915 or MetaCyc_GC5O_945_MONOMER | -
ATP:D-xylulose 5-phosphotransferase | H(+) + D-xylulose 5-phosphate(2-) + ADP <-> ATP + D-Xylulose | intracellular | 2.7.1.17 | Tnap_0746 or Tnap_0916 | -
D-xylose aldose-ketose-isomerase | D-xylose <-> D-Xylulose | intracellular | 5.3.1.5 | Tnap_1139 | -
D-Galacturonate aldose-ketose-isomerase | D-Tagaturonate <-> alpha-D-galacturonate | intracellular | 5.3.1.12 | Tnap_0694 | -
ATP:L-xylulose 1-phosphotransferase | ATP + L-Xylulose <-> ADP + L-Xylulose 1-phosphate | intracellular | 2.7.1.5 | Tnap_1694 | -
L-xylulose 1-phosphate glycolaldehyde-lyase (glycerone-phosphate-forming) | H(+) + glycolaldehyde + glycerone phosphate <-> L-Xylulose 1-phosphate | intracellular | 4.1.2.19 | Tnap_1695 | -
D-altronate hydro-lyase (2-dehydro-3-deoxy-D-gluconate-forming) | H2O + 2-dehydro-3-deoxy-D-gluconate <-> D-altronate | intracellular | 4.2.1.7 | - | -
L-Arabitol:NADP+ 1-oxidoreductase | H(+) + L-arabinopyranose + NADPH <-> NADP(+) + L-arabinitol | intracellular | 1.1.1.21 | MetaCyc_GC5O_1805_MONOMER | -

Genes: Tnap_1088, MetaCyc_GC5O_1122_MONOMER, Tnap_1703, Tnap_0906, Tnap_0915, MetaCyc_GC5O_945_MONOMER, Tnap_0746, Tnap_0916, Tnap_1139, Tnap_0694, Tnap_0698, Tnap_0699, MetaCyc_GC5O_715_MONOMER, Tnap_1694, Tnap_1695, MetaCyc_GC5O_1805_MONOMER, MetaCyc_GC5O_379_MONOMER